AGORA2 Paraclostridium bifermentans WYM: Pyrimidine catabolism
Organism: Paraclostridium bifermentans WYM
10 reactions and 9 genes.
Reactions are grouped by the subsystem they have in other AGORA2 strains.

- dCMP + Water + proton ⇌ dUMP + Ammonium in the cytoplasm. DCMP Deaminase (EC 3.5.4.12), encoded by Paraclostridium_bifermentans_WYM__.RAST.CDS.2268.
- dUMP + Water → Deoxyuridine + hydrogenphosphate in the cytoplasm. 5-Nucleotidase (dUMP) (EC 3.1.3.5, 3.1.3.89), encoded by Paraclostridium_bifermentans_WYM__.RAST.CDS.2269.
- Deoxycytidine + Water + proton → Deoxyuridine + Ammonium in the cytoplasm. Deoxycytidine Deaminase (EC 3.5.4.5), encoded by Paraclostridium_bifermentans_WYM__.RAST.CDS.843.
- 5,6-dihydrouracil + Water → N-carbamoyl-beta-alaninate + proton in the cytoplasm. Dihydropyrimidinase (5, 6-Dihydrouracil) (EC 3.5.2.2), encoded by Paraclostridium_bifermentans_WYM__.RAST.CDS.1183.
- 5,6-dihydrothymine + Water → 3-Ureidoisobutyrate + proton in the cytoplasm. Dihydropyrimidinase (Dihydrothymine) (EC 3.5.2.2), encoded by Paraclostridium_bifermentans_WYM__.RAST.CDS.1183.
- dUTP + Water → dUMP + proton + Diphosphate in the cytoplasm. DUTP Diphosphatase (EC 3.6.1.-, 3.6.1.23, 3.6.1.9), encoded by Paraclostridium_bifermentans_WYM__.RAST.CDS.2370.
- Water + P1,P4-Bis(5-uridyl) tetraphosphate; UppppU ⇌ 2 proton + UMP + UTP in the cytoplasm. P1,P4-Bis(5-nucleosyl)-tetraphosphate nucleotidohydrolase (EC 3.6.1.17), encoded by Paraclostridium_bifermentans_WYM__.RAST.CDS.852.
- Cytidine + Water + proton → Ammonium + Uridine in the cytoplasm. Cytidine Deaminase (EC 3.5.4.5), encoded by Paraclostridium_bifermentans_WYM__.RAST.CDS.843.
- hydrogenphosphate + Uridine ⇌ alpha-D-Ribose 1-phosphate + uracil in the cytoplasm. Pyrimidine-Nucleoside Phosphorylase (Uracil) (EC 2.4.2.2, 2.4.2.3), encoded by Paraclostridium_bifermentans_WYM__.RAST.CDS.2220 or Paraclostridium_bifermentans_WYM__.RAST.CDS.1049 or Paraclostridium_bifermentans_WYM__.RAST.CDS.3215.
- cytosine + alpha-D-Ribose 1-phosphate ⇌ Cytidine + hydrogenphosphate in the cytoplasm. pyrimidine nucleoside phosphorylase cytosine (EC 2.4.2.2), encoded by Paraclostridium_bifermentans_WYM__.RAST.CDS.2220 or Paraclostridium_bifermentans_WYM__.RAST.CDS.1049.